Path2Models BMID000000141490: alpha-Linolenic acid metabolism
Organism: Metallosphaera sedula (strain ATCC 51363 / DSM 5348)
9 reactions and 8 genes.
The model assigns no subsystems; reactions are grouped by the KEGG pathway of their KEGG reaction, so a group may be only a fragment of its pathway. Arrows are two-way because the pipeline did not curate directions.

reaction | equation | compartment | EC | gene rule | PMID
MNXR17658_i: R07899 | CoA + OPC4-3-ketoacyl-CoA <=> acetyl-CoA(4-) + jasmonoyl-CoA | intracellular | 2.3.1.16 | MSED_RS06530 [Msed_1290] | -
MNXR17654_i: R07895 | CoA + OPC6-3-ketoacyl-CoA <=> acetyl-CoA(4-) + OPC4-CoA | intracellular | 2.3.1.16 | MSED_RS06530 [Msed_1290] | -
MNXR17650_i: R07891 | CoA + OPC8-3-ketoacyl-CoA <=> acetyl-CoA(4-) + OPC6-CoA | intracellular | 2.3.1.16 | MSED_RS06530 [Msed_1290] | -
MNXR17648_i: R07889 | H2O + OPC8-trans-2-enoyl-CoA <=> OPC8-3-hydroxyacyl-CoA | intracellular | 4.2.1.17, 4.2.1.74 | MetaCyc_GH1O_350_MONOMER or MetaCyc_GH1O_398_MONOMER or MetaCyc_GH1O_399_MONOMER or MetaCyc_GH1O_2032_MONOMER | -
MNXR17649_i: R07890 | H(+) + NADH(2-) + OPC8-3-ketoacyl-CoA <=> OPC8-3-hydroxyacyl-CoA + NAD(+) | intracellular | 1.1.1.211, 1.1.1.35 | MetaCyc_GH1O_413_MONOMER or MetaCyc_GH1O_2024_MONOMER or MetaCyc_GH1O_1438_MONOMER | -
MNXR17657_i: R07898 | H(+) + NADH(2-) + OPC4-3-ketoacyl-CoA <=> OPC4-3-hydroxyacyl-CoA + NAD(+) | intracellular | 1.1.1.211, 1.1.1.35 | MetaCyc_GH1O_413_MONOMER or MetaCyc_GH1O_2024_MONOMER or MetaCyc_GH1O_1438_MONOMER | -
MNXR17656_i: R07897 | H2O + OPC4-trans-2-enoyl-CoA <=> OPC4-3-hydroxyacyl-CoA | intracellular | 4.2.1.17, 4.2.1.74 | MetaCyc_GH1O_350_MONOMER or MetaCyc_GH1O_398_MONOMER or MetaCyc_GH1O_399_MONOMER or MetaCyc_GH1O_2032_MONOMER | -
MNXR17653_i: R07894 | H(+) + NADH(2-) + OPC6-3-ketoacyl-CoA <=> OPC6-3-hydroxyacyl-CoA + NAD(+) | intracellular | 1.1.1.211, 1.1.1.35 | MetaCyc_GH1O_413_MONOMER or MetaCyc_GH1O_2024_MONOMER or MetaCyc_GH1O_1438_MONOMER | -
MNXR17652_i: R07893 | H2O + OPC6-trans-2-enoyl-CoA <=> OPC6-3-hydroxyacyl-CoA | intracellular | 4.2.1.17, 4.2.1.74 | MetaCyc_GH1O_350_MONOMER or MetaCyc_GH1O_398_MONOMER or MetaCyc_GH1O_399_MONOMER or MetaCyc_GH1O_2032_MONOMER | -